Nicotinate and nicotinamide metabolism in an organism or community that the file does not name
Subsystem of bin49.mdl (vicru93/Community-scale-metabolic-modelling-in-AD), a genome-scale metabolic model of an organism or community that the file does not name. It holds 15 reactions and 18 genes.
The model file names no subsystems; reactions are grouped by the subsystem or pathway that their identifiers have in BiGG, VMH, KEGG or MetaCyc, so a group may be only a fragment of its pathway.

- H2O + Nicotinamide ribonucleotide → Phosphate + N-Ribosylnicotinamide in the cytosol. Nicotinamide ribonucleotide phosphohydrolase (EC 3.1.3.5), encoded by bin49.fa_assembly.RAST.CDS.1440_mRNA and bin49.fa_assembly.RAST.CDS.1440. Rhea 30818, 30816; KEGG R02323; MetaNetX MNXR101970.
- Phosphate + N-Ribosylnicotinamide ⇌ H+ + Nicotinamide + Ribose 1-phosphate in the cytosol. N-Ribosylnicotinamide:orthophosphate ribosyltransferase (EC 2.4.2.1), encoded by bin49.fa_assembly.RAST.CDS.656_mRNA and bin49.fa_assembly.RAST.CDS.2363_mRNA and bin49.fa_assembly.RAST.CDS.2363 and bin49.fa_assembly.RAST.CDS.656. KEGG R02294; MetaNetX MNXR103048.
- Phosphate + Nicotinate D-ribonucleoside ⇌ H+ + Niacin + Ribose 1-phosphate in the cytosol. Nicotinate D-ribonucleoside:orthophosphate ribosyltransferase (EC 2.4.2.1), encoded by bin49.fa_assembly.RAST.CDS.656_mRNA and bin49.fa_assembly.RAST.CDS.2363_mRNA and bin49.fa_assembly.RAST.CDS.2363 and bin49.fa_assembly.RAST.CDS.656. KEGG R02295; MetaNetX MNXR102011.
- PRPP + Niacin → PPi + Nicotinate ribonucleotide in the cytosol. Nicotinate D-ribonucleotide:diphosphate phosphoribosyltransferase (EC 2.4.2.11), no gene assigned. Rhea 36166, 13396; KEGG R01724; MetaNetX MNXR101910, MNXR101909.
- H2O + Nicotinate ribonucleotide → Phosphate + Nicotinate D-ribonucleoside in the cytosol. Nicotinate D-ribonucleotide phosphohydrolase (EC 3.1.3.5), encoded by bin49.fa_assembly.RAST.CDS.1440_mRNA and bin49.fa_assembly.RAST.CDS.1440. Rhea 30938; KEGG R03346; MetaNetX MNXR102027.
- H2O + Nicotinamide ribonucleotide ⇌ NH3 + Nicotinate ribonucleotide in the cytosol. Nicotinamide-D-ribonucleotide amidohydrolase (EC 3.5.1.42), encoded by bin49.fa_assembly.RAST.CDS.659. Rhea 12401, 12403; KEGG R02322; MetaNetX MNXR101969.
- ATP + Nicotinate ribonucleotide ⇌ PPi + Deamido-NAD in the cytosol. ATP:nicotinamide-nucleotide adenylyltransferase (EC 2.7.7.18, 2.7.7.1), encoded by bin49.fa_assembly.RAST.CDS.309 and bin49.fa_assembly.RAST.CDS.309_mRNA. Rhea 22861, 22863; KEGG R03005; MetaNetX MNXR101978.
- H2O + ATP + L-Glutamine + Deamido-NAD → NAD + PPi + AMP + L-Glutamate + 2 H+ in the cytosol. Deamido-NAD+:L-glutamine amido-ligase (AMP-forming) (EC 6.3.5.1), encoded by bin49.fa_assembly.RAST.CDS.1762. Rhea 24385, 24387; KEGG R00257; MetaNetX MNXR97678.
- ATP + NH3 + Deamido-NAD → NAD + PPi + AMP + 2 H+ in the cytosol. deamido-NAD+:ammonia ligase (AMP-forming) (EC 6.3.5.1, 6.3.1.5), encoded by bin49.fa_assembly.RAST.CDS.1762. Rhea 21191, 21189; KEGG R00189; MetaNetX MNXR101897.
- ATP + Nicotinamide ribonucleotide → NAD + PPi in the cytosol. ATP:nicotinamide-nucleotide adenylyltransferase (EC 2.7.7.18, 2.7.7.1), encoded by bin49.fa_assembly.RAST.CDS.309 and bin49.fa_assembly.RAST.CDS.309_mRNA. Rhea 21363, 21361; KEGG R00137; MetaNetX MNXR95841.
- ATP + NAD ⇌ NADP + ADP + H+ in the cytosol. ATP:NAD+ 2'-phosphotransferase (EC 2.7.1.23), encoded by bin49.fa_assembly.RAST.CDS.1706 and bin49.fa_assembly.RAST.CDS.1706_mRNA. Rhea 18632, 18630; KEGG R00104; MetaNetX MNXR101882.
- O2 + L-Aspartate → H2O2 + H+ + Iminoaspartate in the cytosol. L-aspartate:oxygen oxidoreductase (EC 1.4.3.16), encoded by bin49.fa_assembly.RAST.CDS.528 and bin49.fa_assembly.RAST.CDS.528_mRNA. Rhea 25879, 25877; KEGG R00481; MetaNetX MNXR96094.
- Glycerone-phosphate + Iminoaspartate → 2 H2O + Phosphate + Quinolinate in the cytosol. glycerone phosphate:iminosuccinate alkyltransferase (cyclizing) (EC 2.5.1.72), encoded by bin49.fa_assembly.RAST.CDS.2110_mRNA and bin49.fa_assembly.RAST.CDS.2110. Rhea 25891, 25889; KEGG R04292; MetaNetX MNXR103400.
- H+ + PRPP + Quinolinate → CO2 + PPi + Nicotinate ribonucleotide in the cytosol. Nicotinate-nucleotide:pyrophosphate phosphoribosyltransferase (carboxylating) (EC 2.4.2.19), encoded by bin49.fa_assembly.RAST.CDS.661_mRNA and bin49.fa_assembly.RAST.CDS.661. Rhea 12736, 12735; KEGG R03348; MetaNetX MNXR101980.
- NADP + L-Aspartate → NADPH + 2 H+ + Iminoaspartate in the cytosol. L-aspartate:NADP+ oxidoreductase (deaminating) (EC 1.4.1.21), no gene assigned. Rhea 42447; KEGG R07407; MetaNetX MNXR96090.